Homologous recombination - Ralstonia solanacearum CMR15
KEGG pathway rsm03440
Organism: Ralstonia solanacearum CMR15 (Prokaryotes > Bacteria > Betaproteobacteria > Ralstonia)
The steps and any description are KEGG's general ones. This genome's genes are matched to them by orthology.
Class: Genetic Information Processing > Replication and repair

Genes
- recJ (CMR15_20319): Single-stranded DNA-specific exonuclease [K07462; EC 3.1.-.-]
- ssb (CMR15_30484): ssDNA-binding protein, controls activity of RecBCD nuclease [K03111]
- recO (CMR15_20183): DNA repair protein recO (Recombination protein O) [K03584]
- recR (CMR15_20399): Recombination protein recR [K06187]
- recA (CMR15_30349): DNA strand exchange and recombination protein with protease and nuclease activity [K03553]
- polA (CMR15_11146): DNA polymerase I (POL I) [K02335; EC 2.7.7.7]
- ruvA (CMR15_30403): subunit [K03550]
- ruvB (CMR15_30404): ATP-dependent DNA helicase, subunit [K03551; EC 5.6.2.4]
- ruvC (CMR15_30401): endodeoxyribonuclease, subunit [K01159; EC 3.1.21.10]
